# Ubiquinone and other terpenoid-quinone biosynthesis - Wolbachia endosymbiont of Frankliniella intonsa
KEGG pathway wend00130
Organism: Wolbachia endosymbiont of Frankliniella intonsa (Prokaryotes > Bacteria > Alphaproteobacteria > Wolbachia)
Genes are placed on KEGG's reference pathway by orthology. The organism may not use every step.
Class: Metabolism > Metabolism of cofactors and vitamins

Ubiquinone (UQ), also called coenzyme Q, and plastoquinone (PQ) are electron carriers in oxidative phosphorylation and photosynthesis, respectively. The quinoid nucleus of ubiquinone is derived from the shikimate pathway; 4-hydroxybenzoate is directly formed from chorismate in bacteria, while it can be formed from either chorismate or tyrosine in yeast. The following biosynthesis of terpenoid moiety involves reactions of prenylation, decarboxylation, and three hydroxylations alternating with three methylations. The order of these reactions are somewhat different between bacteria and yeast. Phylloquinone (vitamin K1), menaquinone (vitamin K2), and tocopherol (vitamin E) are fat-soluble vitamins. Phylloquinone is a compound present in all photosynthetic plants serving as a cofactor for photosystem I-mediated electron transport. Menaquinone is an obligatory component of the electron-transfer pathway in bacteria.

Ubiquinone biosynthesis, prokaryotes, chorismate (+ polyprenyl-PP) => ubiquinol (module M00117, partly present):
Step 1: Chorismate <=> 4-Hydroxybenzoate. Reaction R01302. No gene is listed for this step.
Step 2: 4-Hydroxybenzoate + all-trans-Polyprenyl diphosphate => 4-Hydroxy-3-polyprenylbenzoate. all-trans-Polyprenyl diphosphate + 4-Hydroxybenzoate <=> 4-Hydroxy-3-polyprenylbenzoate + Diphosphate (R05000, EC 2.5.1.39). Catalysed by 4-hydroxybenzoate polyprenyltransferase: ubiA (M3L71_04420).
Step 3: 4-Hydroxy-3-polyprenylbenzoate => 2-Polyprenylphenol. 2-Polyprenylphenol + CO2 <=> 4-Hydroxy-3-polyprenylbenzoate (R04985, EC 4.1.1.98). Catalysed by 4-hydroxy-3-polyprenylbenzoate decarboxylase: M3L71_02690; flavin prenyltransferase: M3L71_01280.
Step 4: 2-Polyprenylphenol => 2-Polyprenyl-6-hydroxyphenol. Reaction R08768. No gene is listed for this step.
Step 5: 2-Polyprenyl-6-hydroxyphenol => 2-Polyprenyl-6-methoxyphenol. 2-Polyprenyl-6-hydroxyphenol + S-Adenosyl-L-methionine <=> 2-Polyprenyl-6-methoxyphenol + S-Adenosyl-L-homocysteine (R08769, EC 2.1.1.222). Catalysed by 2-polyprenyl-6-hydroxyphenyl methylase / 3-demethylubiquinone-9 3-methyltransferase: ubiG (M3L71_03610).
Step 6: 2-Polyprenyl-6-methoxyphenol => 2-Methoxy-6-all-trans-polyprenyl-1,4-benzoquinol. 2-Polyprenyl-6-methoxyphenol + Oxygen <=> 2-Methoxy-6-all-trans-polyprenyl-1,4-benzoquinol + H2O (R12658, EC 1.14.13.-). Catalysed by 2-octaprenyl-6-methoxyphenol hydroxylase: ubiH (M3L71_03960).
Step 7: 2-Methoxy-6-all-trans-polyprenyl-1,4-benzoquinol => 5-Methoxy-2-methyl-3-(all-trans-polyprenyl)benzene-1,4-diol. S-Adenosyl-L-methionine + 2-Methoxy-6-all-trans-polyprenyl-1,4-benzoquinol <=> S-Adenosyl-L-homocysteine + 5-Methoxy-2-methyl-3-(all-trans-polyprenyl)benzene-1,4-diol (R09737, EC 2.1.1.201). Catalysed by demethylmenaquinone methyltransferase / 2-methoxy-6-polyprenyl-1,4-benzoquinol methylase: ubiE (M3L71_04920).
Step 8: 5-Methoxy-2-methyl-3-(all-trans-polyprenyl)benzene-1,4-diol => 3-Demethylubiquinol. 5-Methoxy-2-methyl-3-(all-trans-polyprenyl)benzene-1,4-diol + Reduced acceptor + Oxygen <=> 3-Demethylubiquinol + Acceptor + H2O (R12067, EC 1.14.99.60). Catalysed by 3-demethoxyubiquinol 3-hydroxylase: M3L71_07605.
Step 9: 3-Demethylubiquinol => Ubiquinol. S-Adenosyl-L-methionine + 3-Demethylubiquinol <=> S-Adenosyl-L-homocysteine + Ubiquinol (R12657, EC 2.1.1.64). Catalysed by 2-polyprenyl-6-hydroxyphenyl methylase / 3-demethylubiquinone-9 3-methyltransferase: ubiG.

Further reactions:
- Demethylmenaquinol => Menaquinol. Demethylmenaquinol + S-Adenosyl-L-methionine <=> Menaquinol + S-Adenosyl-L-homocysteine (R09736, EC 2.1.1.163). Catalysed by demethylmenaquinone methyltransferase / 2-methoxy-6-polyprenyl-1,4-benzoquinol methylase: ubiE.
- Links 2-Polyprenyl-3-methyl-6-methoxy-1,4-benzoquinone and 2-Polyprenyl-3-methyl-5-hydroxy-6-methoxy-1,4-benzoquinone. 2-Polyprenyl-3-methyl-6-methoxy-1,4-benzoquinone + Reduced acceptor + Oxygen <=> 2-Polyprenyl-3-methyl-5-hydroxy-6-methoxy-1,4-benzoquinone + Acceptor + H2O (R08775, EC 1.14.13.-). Catalysed by 3-demethoxyubiquinol 3-hydroxylase: M3L71_07605.
- 2-Polyprenyl-6-methoxyphenol + Oxygen <=> 2-Polyprenyl-6-methoxy-1,4-benzoquinone + H2O (R08773, EC 1.14.13.-). Catalysed by 2-octaprenyl-6-methoxyphenol hydroxylase: ubiH.
- 2-Polyprenyl-6-methoxy-1,4-benzoquinone + S-Adenosyl-L-methionine <=> 2-Polyprenyl-3-methyl-6-methoxy-1,4-benzoquinone + S-Adenosyl-L-homocysteine (R08774). Catalysed by demethylmenaquinone methyltransferase / 2-methoxy-6-polyprenyl-1,4-benzoquinol methylase: ubiE.
